A KEGG organism pathway
Organism: Methylomagnum ishizawai (Prokaryotes > Bacteria > other Gammaproteobacteria > Methylomagnum) (part 5 of 7)
The steps and any description are KEGG's general ones. This genome's genes are matched to them by orthology.

Reaction sequence 78
2) New starting compound: 4-Amino-5-hydroxymethyl-2-methylpyrimidine <=> 4-Amino-2-methyl-5-(phosphooxymethyl)pyrimidine. ATP + 4-Amino-5-hydroxymethyl-2-methylpyrimidine <=> ADP + 4-Amino-2-methyl-5-(phosphooxymethyl)pyrimidine (R03471, EC 2.7.1.49). Catalysed by hydroxymethylpyrimidine/phosphomethylpyrimidine kinase: thiD.
3) 4-Amino-2-methyl-5-(phosphooxymethyl)pyrimidine <=> 4-Amino-5-hydroxymethyl-2-methylpyrimidine diphosphate. Reaction R04509 (thiD), as in step 7 of reaction sequence 64.
4) 4-Amino-5-hydroxymethyl-2-methylpyrimidine diphosphate + 4-Methyl-5-(2-phosphooxyethyl)thiazole <=> Thiamin monophosphate. 4-Amino-5-hydroxymethyl-2-methylpyrimidine diphosphate + 4-Methyl-5-(2-phosphooxyethyl)thiazole <=> Diphosphate + Thiamin monophosphate (R03223, EC 2.5.1.3). Catalysed by thiamine-phosphate pyrophosphorylase: thiE.

Reaction sequence 79 (genes listed for only part of it)
1) 1,6-Anhydro-N-acetyl-beta-muramate <=> N-Acetylmuramic acid 6-phosphate. Reaction R12755. No gene is listed for this step.
2) N-Acetylmuramic acid 6-phosphate <=> N-Acetylmuramate. N-Acetylmuramic acid 6-phosphate + H2O <=> N-Acetylmuramate + Orthophosphate (R11785, EC 3.1.3.105). Catalysed by N-acetyl-D-muramate 6-phosphate phosphatase: gph-1 (MishRS11D_27400).
3) N-Acetylmuramate <=> N-Acetylmuramic acid alpha-1-phosphate. N-Acetylmuramate + ATP <=> N-Acetylmuramic acid alpha-1-phosphate + ADP (R11024, EC 2.7.1.221). Catalysed by N-acetylmuramate 1-kinase: MishRS11D_40590.
4) N-Acetylmuramic acid alpha-1-phosphate <=> UDP-N-acetylmuramate. N-Acetylmuramic acid alpha-1-phosphate + UTP <=> UDP-N-acetylmuramate + Diphosphate (R11025, EC 2.7.7.99). Catalysed by N-acetyl-alpha-D-muramate 1-phosphate uridylyltransferase: MishRS11D_40580.

Reaction sequence 80 (genes listed for only part of it)
1) 3-Phospho-D-glycerate <=> 3-Phosphonooxypyruvate. 3-Phospho-D-glycerate + NAD+ <=> 3-Phosphonooxypyruvate + NADH + H+ (R01513, EC 1.1.1.95). Catalysed by D-3-phosphoglycerate dehydrogenase / 2-oxoglutarate reductase: MishRS11D_14730.
2) 3-Phosphonooxypyruvate <=> O-Phospho-L-serine. O-Phospho-L-serine + 2-Oxoglutarate <=> 3-Phosphonooxypyruvate + L-Glutamate (R04173, EC 2.6.1.52). Catalysed by phosphoserine aminotransferase: serC.
3) O-Phospho-L-serine <=> L-Serine. Reaction R00582. No gene is listed for this step.

Reaction sequence 81
1) Starch <=> D-Glucose 1-phosphate. Starch + Orthophosphate <=> Amylose + D-Glucose 1-phosphate (R02111, EC 2.4.1.1). Catalysed by glycogen phosphorylase: glgP_1 (MishRS11D_10270), glgP_2 (MishRS11D_12440); 4-alpha-glucanotransferase: MishRS11D_35060; 4-alpha-glucanotransferase: MishRS11D_14870.
2) D-Glucose 1-phosphate <=> D-Glucose 6-phosphate (R08639, EC 5.4.2.2). Catalysed by phosphoglucomutase: MishRS11D_40640; phosphomannomutase / phosphoglucomutase: MishRS11D_06890.

Reaction sequence 82 (genes listed for only part of it)
1) L-Lysine <=> N6-Hydroxy-L-lysine. L-Lysine + Oxygen + NADPH + H+ <=> N6-Hydroxy-L-lysine + NADP+ + H2O (R00448, EC 1.14.13.59). Catalysed by lysine N6-hydroxylase: iucD (MishRS11D_43100).
2) N6-Hydroxy-L-lysine <=> N6-Acetyl-N6-hydroxy-L-lysine. Acetyl-CoA + N6-Hydroxy-L-lysine <=> CoA + N6-Acetyl-N6-hydroxy-L-lysine (R03168, EC 2.3.1.102). Catalysed by acetyl CoA:N6-hydroxylysine acetyl transferase: iucB (MishRS11D_43110).
3) N6-Acetyl-N6-hydroxy-L-lysine + Citrate <=> N2-Citryl-N6-acetyl-N6-hydroxy-L-lysine. Reaction R10090. No gene is listed for this step.
4) N2-Citryl-N6-acetyl-N6-hydroxy-L-lysine <=> Aerobactin. Reaction R10091. No gene is listed for this step.

Reaction sequence 83 (genes listed for only part of it)
1) Sedoheptulose 7-phosphate <=> D-glycero-alpha-D-manno-Heptose 7-phosphate (R09769, EC 5.3.1.28). Catalysed by D-sedoheptulose 7-phosphate isomerase: gmhA1, gmhA.
2) D-glycero-alpha-D-manno-Heptose 7-phosphate <=> D-glycero-alpha-D-manno-Heptose 1,7-bisphosphate. Reaction R09770. No gene is listed for this step.
3) D-glycero-alpha-D-manno-Heptose 1,7-bisphosphate <=> D-glycero-alpha-D-manno-Heptose 1-phosphate. D-glycero-alpha-D-manno-Heptose 1,7-bisphosphate + H2O <=> D-glycero-alpha-D-manno-Heptose 1-phosphate + Orthophosphate (R09771, EC 3.1.3.83). Catalysed by D-glycero-D-manno-heptose 1,7-bisphosphate phosphatase: MishRS11D_19600.
4) D-glycero-alpha-D-manno-Heptose 1-phosphate <=> GDP-D-glycero-alpha-D-manno-heptose. Reaction R09772. No gene is listed for this step.

Reaction sequence 84 (genes listed for only part of it)
1) UDP-N-acetyl-alpha-D-glucosamine <=> UDP-N-acetyl-2-amino-2-deoxy-D-glucuronate. UDP-N-acetyl-alpha-D-glucosamine + 2 NAD+ + H2O <=> UDP-N-acetyl-2-amino-2-deoxy-D-glucuronate + 2 NADH + 2 H+ (R00421, EC 1.1.1.136). Catalysed by UDP-N-acetyl-D-glucosamine/UDP-N-acetyl-D-galactosamine dehydrogenase: wbpA (MishRS11D_34420).
2) UDP-N-acetyl-2-amino-2-deoxy-D-glucuronate <=> UDP-N-acetyl-D-galactosaminuronic acid. Reaction R08706. No gene is listed for this step.
3) From the substrate of step 1: UDP-N-acetyl-alpha-D-glucosamine <=> UDP-N-acetyl-D-galactosamine. Reaction R00418. No gene is listed for this step.
4) UDP-N-acetyl-D-galactosamine <=> UDP-N-acetyl-D-galactosaminuronic acid. UDP-N-acetyl-D-galactosamine + 2 NAD+ + H2O <=> UDP-N-acetyl-D-galactosaminuronic acid + 2 NADH + 2 H+ (R06894, EC 1.1.1.-). Catalysed by UDP-N-acetyl-D-glucosamine/UDP-N-acetyl-D-galactosamine dehydrogenase: wbpA.

Further reactions
3-Oxohexanoyl-CoA <=> Butanoyl-CoA + Acetyl-CoA. Acetyl-CoA + Butanoyl-CoA <=> CoA + 3-Oxohexanoyl-CoA (R01177, EC 2.3.1.9). Catalysed by acetyl-CoA C-acetyltransferase: atoB (MishRS11D_03820).
Acetoacetyl-CoA <=> Acetyl-CoA. 2 Acetyl-CoA <=> CoA + Acetoacetyl-CoA (R00238, EC 2.3.1.9). Catalysed by acetyl-CoA C-acetyltransferase: atoB.
Obtusifoliol <=> 4alpha-Methyl-5alpha-ergosta-8,14,24(28)-trien-3beta-ol. Obtusifoliol + 3 [Reduced NADPH---hemoprotein reductase] + 3 Oxygen <=> 4alpha-Methyl-5alpha-ergosta-8,14,24(28)-trien-3beta-ol + Formate + 3 [Oxidized NADPH---hemoprotein reductase] + 4 H2O (R05731, EC 1.14.14.154). Catalysed by sterol 14alpha-demethylase: cyp51 (MishRS11D_35610).
Isofucosterol <=> beta-Sitosterol. Isofucosterol + NADPH + H+ <=> beta-Sitosterol + NADP+ (R07488, EC 1.3.1.-). Catalysed by Delta24-sterol reductase: MishRS11D_00080.
24-Methylenecholesterol <=> Campesterol. 24-Methylenecholesterol + NADPH + H+ <=> Campesterol + NADP+ (R07493, EC 1.3.1.-). Catalysed by Delta24-sterol reductase: MishRS11D_00080.
Propanoyl-CoA <=> L-erythro-3-Methylmalyl-CoA. Propanoyl-CoA + Glyoxylate <=> L-erythro-3-Methylmalyl-CoA (R00934, EC 4.1.3.24). Catalysed by malyl-CoA/(S)-citramalyl-CoA lyase: MishRS11D_11830.
(3S)-Citramalyl-CoA <=> Acetyl-CoA + Pyruvate (R00237, EC 4.1.3.25). Catalysed by malyl-CoA/(S)-citramalyl-CoA lyase: MishRS11D_11830.
trans,trans-Farnesyl diphosphate <=> Presqualene diphosphate. 2 trans,trans-Farnesyl diphosphate <=> Diphosphate + Presqualene diphosphate (R00702, EC 2.5.1.96). Catalysed by 4,4'-diapophytoene synthase: MishRS11D_16140.
Squalene <=> (S)-2,3-Epoxysqualene. Squalene + Oxygen + [Reduced NADPH---hemoprotein reductase] <=> (S)-2,3-Epoxysqualene + [Oxidized NADPH---hemoprotein reductase] + H2O (R02874, EC 1.14.14.17). Catalysed by squalene monooxygenase: MishRS11D_32920.
Lanosterol <=> 4,4-Dimethyl-5alpha-cholesta-8,14,24-trien-3beta-ol. Lanosterol + 3 [Reduced NADPH---hemoprotein reductase] + 3 Oxygen <=> 4,4-Dimethyl-5alpha-cholesta-8,14,24-trien-3beta-ol + Formate + 3 [Oxidized NADPH---hemoprotein reductase] + 4 H2O (R05640, EC 1.14.14.154). Catalysed by sterol 14alpha-demethylase: cyp51.
Zymosterol <=> 5alpha-Cholest-8-en-3beta-ol. Zymosterol + NADPH + H+ <=> 5alpha-Cholest-8-en-3beta-ol + NADP+ (R07498, EC 1.3.1.72). Catalysed by Delta24-sterol reductase: MishRS11D_00080.
Acetoacetyl-CoA <=> (R)-3-Hydroxybutanoyl-CoA. (R)-3-Hydroxybutanoyl-CoA + NADP+ <=> Acetoacetyl-CoA + NADPH + H+ (R01977, EC 1.1.1.36). Catalysed by acetoacetyl-CoA reductase: phbB-1 (MishRS11D_03830).
2-Oxoglutarate <=> L-Glutamate. L-Glutamate + NADP+ + H2O <=> 2-Oxoglutarate + Ammonia + NADPH + H+ (R00248, EC 1.4.1.13). Catalysed by glutamate synthase (NADPH) small chain: MishRS11D_21170.
trans-Anhydromevalonate 5-phosphate <=> Isopentenyl phosphate. trans-Anhydromevalonate 5-phosphate <=> Isopentenyl phosphate + CO2 (R12895, EC 4.1.1.126). Catalysed by flavin prenyltransferase: ubiX.
5-Oxopentanoate <=> Glutarate. 5-Oxopentanoate + NAD+ + H2O <=> Glutarate + NADH + H+ (R02401, EC 1.2.1.20). Catalysed by succinate-semialdehyde dehydrogenase / glutarate-semialdehyde dehydrogenase: MishRS11D_17340.
Uridine <=> alpha-D-Ribose 1-phosphate. Uridine + Orthophosphate <=> Uracil + alpha-D-Ribose 1-phosphate (R01876, EC 2.4.2.2). Catalysed by purine/pyrimidine-nucleoside phosphorylase: MishRS11D_18910.
Demethylmenaquinol <=> Menaquinol. Demethylmenaquinol + S-Adenosyl-L-methionine <=> Menaquinol + S-Adenosyl-L-homocysteine (R09736, EC 2.1.1.163). Catalysed by demethylmenaquinone methyltransferase / 2-methoxy-6-polyprenyl-1,4-benzoquinol methylase: ubiE_1, ubiE_2.
Cob(II)yrinate a,c diamide <=> Adenosyl cobyrinate a,c diamide. 2 ATP + 2 Cob(II)yrinate a,c diamide + [Reduced NADPH---hemoprotein reductase] <=> 2 Triphosphate + 2 Adenosyl cobyrinate a,c diamide + [Oxidized NADPH---hemoprotein reductase] (R12184, EC 2.5.1.17). Catalysed by cob(I)alamin adenosyltransferase: MishRS11D_11680.
N1-(5-Phospho-alpha-D-ribosyl)-5,6-dimethylbenzimidazole <=> alpha-Ribazole. N1-(5-Phospho-alpha-D-ribosyl)-5,6-dimethylbenzimidazole + H2O <=> alpha-Ribazole + Orthophosphate (R04594, EC 3.1.3.73). Catalysed by alpha-ribazole phosphatase: MishRS11D_06770.
trans-Cinnamate <=> cis-3-(3-Carboxyethenyl)-3,5-cyclohexadiene-1,2-diol. trans-Cinnamate + Oxygen + NADH + H+ <=> cis-3-(3-Carboxyethenyl)-3,5-cyclohexadiene-1,2-diol + NAD+ (R06783, EC 1.14.12.19). Catalysed by 3-phenylpropionate/trans-cinnamate dioxygenase ferredoxin component: nirD_3 (MishRS11D_15870).
Coproporphyrin III <=> Fe-coproporphyrin III. Fe-coproporphyrin III + 2 H+ <=> Coproporphyrin III + Fe2+ (R11329, EC 4.99.1.9). Catalysed by protoporphyrin/coproporphyrin ferrochelatase: hemH2.
(Z)-But-2-ene-1,2,3-tricarboxylate <=> (2S,3R)-3-Hydroxybutane-1,2,3-tricarboxylate. (2S,3R)-3-Hydroxybutane-1,2,3-tricarboxylate <=> (Z)-But-2-ene-1,2,3-tricarboxylate + H2O (R04425, EC 4.2.1.99). Catalysed by aconitate hydratase 2 / 2-methylisocitrate dehydratase: acnB.
L-Leucine <=> 4-Methyl-2-oxopentanoate. L-Leucine + 2-Oxoglutarate <=> 4-Methyl-2-oxopentanoate + L-Glutamate (R01090, EC 2.6.1.42). Catalysed by branched-chain amino acid aminotransferase: ilvE.
4-Methyl-2-oxopentanoate + Thiamin diphosphate <=> 3-Methyl-1-hydroxybutyl-ThPP + CO2 (R07601, EC 1.2.4.4). Catalysed by 2-oxoisovalerate dehydrogenase E1 component: MishRS11D_24320.
3-Methyl-1-hydroxybutyl-ThPP + Enzyme N6-(lipoyl)lysine <=> [Dihydrolipoyllysine-residue (2-methylpropanoyl)transferase] S-(3-methylbutanoyl)dihydrolipoyllysine + Thiamin diphosphate (R07602, EC 1.2.4.4). Catalysed by 2-oxoisovalerate dehydrogenase E1 component: MishRS11D_24320.
Oxaloacetate <=> L-Aspartate. L-Aspartate + 2-Oxoglutarate <=> Oxaloacetate + L-Glutamate (R00355, EC 2.6.1.1). Catalysed by aspartate aminotransferase: aspC.
CO2 <=> Formylmethanofuran. Formylmethanofuran + 2 Oxidized ferredoxin + H2O <=> Methanofuran + 2 Reduced ferredoxin + CO2 + 2 H+ (R03015, EC 1.2.7.12). Catalysed by formylmethanofuran dehydrogenase subunit A: fwdA (MishRS11D_09910); formylmethanofuran dehydrogenase subunit B: MishRS11D_40030; formylmethanofuran dehydrogenase subunit C: MishRS11D_09950.
Formylmethanofuran <=> 5-Formyl-5,6,7,8-tetrahydromethanopterin. Formylmethanofuran + 5,6,7,8-Tetrahydromethanopterin <=> Methanofuran + 5-Formyl-5,6,7,8-tetrahydromethanopterin (R03390, EC 2.3.1.101). Catalysed by formylmethanofuran--tetrahydromethanopterin N-formyltransferase: ffsA (MishRS11D_09940).
5-Formyl-5,6,7,8-tetrahydromethanopterin <=> 5,10-Methenyltetrahydromethanopterin. 5,10-Methenyltetrahydromethanopterin + H2O <=> 5-Formyl-5,6,7,8-tetrahydromethanopterin + H+ (R03464, EC 3.5.4.27). Catalysed by methenyltetrahydromethanopterin cyclohydrolase: mch (MishRS11D_40060).
N-Acetyl-L-citrulline <=> L-Citrulline. N-Acetyl-L-citrulline + H2O <=> Acetate + L-Citrulline (R09107, EC 3.5.1.16). Catalysed by acetylornithine deacetylase: argE.
Anthraniloyl-CoA <=> 2-Methylquinolin-4-ol. Anthraniloyl-CoA + 2 Malonyl-CoA <=> 2-Methylquinolin-4-ol + 3 CO2 + 3 CoA (R12049, EC 2.3.1.-). Catalysed by acyl carrier protein: acpC (MishRS11D_00370), acpP (MishRS11D_17510), MishRS11D_44180.
Indoleglycerol phosphate <=> Indole. Indoleglycerol phosphate <=> Indole + D-Glyceraldehyde 3-phosphate (R02340, EC 4.2.1.20). Catalysed by tryptophan synthase alpha chain: trpA; tryptophan synthase beta chain: trpB.
Ammonia <=> Hydroxylamine. Ammonia + Oxygen + Ubiquinol <=> Hydroxylamine + H2O + Ubiquinone (R00148, EC 1.14.99.39). Catalysed by methane/ammonia monooxygenase subunit B: MishRS11D_20930, MishRS11D_40470, MishRS11D_42090; methane/ammonia monooxygenase subunit C: MishRS11D_10350, MishRS11D_20910, MishRS11D_40490, MishRS11D_42100.
Nitric oxide <=> Nitrous oxide. 2 Nitric oxide + 2 Ferrocytochrome c + 2 H+ <=> Nitrous oxide + 2 Ferricytochrome c + H2O (R00294, EC 1.7.2.5). Catalysed by nitric oxide reductase subunit C: MishRS11D_24530; nitric oxide reductase subunit B: norB (MishRS11D_24540).
Acetate <=> Acetyl-CoA. ATP + Acetate + CoA <=> AMP + Diphosphate + Acetyl-CoA (R00235, EC 6.2.1.1). Catalysed by acetyl-CoA synthetase: acsA2 (MishRS11D_21230).
5,10-Methylenetetrahydrofolate <=> 5-Methyltetrahydrofolate. 5-Methyltetrahydrofolate + NAD+ <=> 5,10-Methylenetetrahydrofolate + NADH + H+ (R07168, EC 1.5.1.54). Catalysed by methylenetetrahydrofolate reductase (NADH): metF (MishRS11D_01580).
L-4-Hydroxyphenylglycine + L-Arginine + L-Serine <=> Nocardicin G. 5 ATP + 3 L-4-Hydroxyphenylglycine + L-Arginine + L-Serine + H2O <=> 5 AMP + 5 Diphosphate + Nocardicin G + L-4-Hydroxyphenylglycyl-L-arginine (R10880). Catalysed by MbtH protein: MishRS11D_43120.
Thiamin monophosphate <=> Thiamine. Thiamin monophosphate + H2O <=> Thiamine + Orthophosphate (R02135, EC 3.1.3.1, 3.1.3.100). Catalysed by alkaline phosphatase: MishRS11D_41480; ribosome biogenesis GTPase / thiamine phosphate phosphatase: rsgA (MishRS11D_23860).
2-trans,6-trans-Farnesal <=> Farnesoic acid. 2-trans,6-trans-Farnesal + NAD+ + H2O <=> Farnesoic acid + NADH + H+ (R08146, EC 1.2.1.3). Catalysed by aldehyde dehydrogenase (NAD+): MishRS11D_14580.
(S)-Allantoin <=> Allantoate. (S)-Allantoin + H2O <=> Allantoate (R02425, EC 3.5.2.5). Catalysed by allantoinase: MishRS11D_22500.
Starch <=> Maltodextrin. Starch + n H2O <=> (n+1) Maltodextrin (R11261, EC 3.2.1.68). Catalysed by isoamylase: glgX (MishRS11D_10340).
L-Threonine <=> 2-Oxobutanoate. L-Threonine <=> 2-Oxobutanoate + Ammonia (R00996, EC 4.3.1.19). Catalysed by threonine dehydratase: ilvA1 (MishRS11D_29600).
S-Adenosyl-L-homocysteine <=> S-Ribosyl-L-homocysteine. S-Adenosyl-L-homocysteine + H2O <=> S-Ribosyl-L-homocysteine + Adenine (R00194, EC 3.2.2.9). Catalysed by adenosylhomocysteine nucleosidase: MishRS11D_16120.
7,8-Dihydroneopterin 3'-triphosphate <=> 6-Pyruvoyltetrahydropterin. 7,8-Dihydroneopterin 3'-triphosphate <=> 6-Pyruvoyltetrahydropterin + Triphosphate (R04286, EC 4.2.3.12). Catalysed by 6-pyruvoyltetrahydropterin/6-carboxytetrahydropterin synthase: queD.
N-Acetyl-D-mannosamine 6-phosphate <=> N-Acetylneuraminate 9-phosphate. N-Acetylneuraminate 9-phosphate + Orthophosphate <=> N-Acetyl-D-mannosamine 6-phosphate + Phosphoenolpyruvate + H2O (R04435, EC 2.5.1.56). Catalysed by N-acetylneuraminate synthase: MishRS11D_42600.
Ammonia <=> L-Glutamine. ATP + L-Glutamate + Ammonia <=> ADP + Orthophosphate + L-Glutamine (R00253, EC 6.3.1.2). Catalysed by glutamine synthetase: glnA (MishRS11D_15540).
(2R)-3-Sulfolactate <=> 3-Sulfopyruvate. (2R)-3-Sulfolactate + NAD+ <=> 3-Sulfopyruvate + NADH + H+ (R07136, EC 1.1.1.37). Catalysed by malate dehydrogenase: mdh.
O-Phospho-L-homoserine <=> L-Threonine. O-Phospho-L-homoserine + H2O <=> L-Threonine + Orthophosphate (R01466, EC 4.2.3.1). Catalysed by threonine synthase: thrC (MishRS11D_01630).
L-Serine <=> Pyruvate. L-Serine <=> Pyruvate + Ammonia (R00220, EC 4.3.1.17, 4.3.1.19). Catalysed by L-serine dehydratase: sdaA (MishRS11D_05060); threonine dehydratase: ilvA1.
3-Aminopropanal <=> beta-Alanine. 3-Aminopropanal + NAD+ + H2O <=> beta-Alanine + NADH + H+ (R00904, EC 1.2.1.3). Catalysed by aldehyde dehydrogenase (NAD+): MishRS11D_14580.
8-Amino-7-(carboxyamino)nonanoate <=> Dethiobiotin. 8-Amino-7-(carboxyamino)nonanoate + ATP <=> Dethiobiotin + ADP + Orthophosphate (R12934, EC 6.3.3.3). Catalysed by dethiobiotin synthetase: bioD.
L-Histidine <=> Hercynine. L-Histidine + 3 S-Adenosyl-L-methionine + H+ <=> Hercynine + 3 S-Adenosyl-L-homocysteine (R01169, EC 2.1.1.44). Catalysed by L-histidine Nalpha-methyltransferase: MishRS11D_30640.
1D-myo-Inositol 3-phosphate <=> myo-Inositol. 1D-myo-Inositol 3-phosphate + H2O <=> myo-Inositol + Orthophosphate (R01187, EC 3.1.3.25). Catalysed by myo-inositol-1(or 4)-monophosphatase: suhB (MishRS11D_02270), MishRS11D_36400.
L-Arginine <=> Agmatine. L-Arginine <=> Agmatine + CO2 (R00566, EC 4.1.1.19). Catalysed by arginine decarboxylase: speA (MishRS11D_14500).
N4-Acetylaminobutanal <=> 4-Acetamidobutanoate. N4-Acetylaminobutanal + NAD+ + H2O <=> 4-Acetamidobutanoate + NADH + H+ (R05050, EC 1.2.1.3). Catalysed by aldehyde dehydrogenase (NAD+): MishRS11D_14580.
L-Tyrosine <=> 3,4-Dihydroxy-L-phenylalanine. L-Tyrosine + Oxygen <=> 3,4-Dihydroxy-L-phenylalanine + H2O (R00731, EC 1.14.18.1). Catalysed by tyrosinase: MishRS11D_11940, MishRS11D_27280.
1-Acyl-sn-glycerol 3-phosphate <=> Phosphatidate. Phosphatidate + CoA <=> 1-Acyl-sn-glycerol 3-phosphate + Acyl-CoA (R02241, EC 2.3.1.51). Catalysed by 1-acyl-sn-glycerol-3-phosphate acyltransferase: lptA (MishRS11D_19590).
2,5-Dioxopentanoate <=> 2-Oxoglutarate. 2,5-Dioxopentanoate + NADP+ + H2O <=> 2-Oxoglutarate + NADPH + H+ (R00264, EC 1.2.1.3). Catalysed by aldehyde dehydrogenase (NAD+): MishRS11D_14580.
Succinate semialdehyde <=> Succinate. Succinate semialdehyde + NAD+ + H2O <=> Succinate + NADH + H+ (R00713, EC 1.2.1.16). Catalysed by succinate-semialdehyde dehydrogenase / glutarate-semialdehyde dehydrogenase: MishRS11D_17340.
Succinate semialdehyde <=> Succinate. Succinate semialdehyde + NADP+ + H2O <=> Succinate + NADPH + H+ (R00714, EC 1.2.1.16, 1.2.1.79). Catalysed by succinate-semialdehyde dehydrogenase / glutarate-semialdehyde dehydrogenase: MishRS11D_17340.
Siroheme <=> 12,18-Didecarboxysiroheme. Siroheme <=> 12,18-Didecarboxysiroheme + 2 CO2 (R12000, EC 4.1.1.111). Catalysed by siroheme decarboxylase: nirD_2 (MishRS11D_12260), nirL (MishRS11D_12270), nirG (MishRS11D_12280), nirH (MishRS11D_12290).
L-Arogenate <=> L-Phenylalanine. L-Arogenate <=> L-Phenylalanine + H2O + CO2 (R00691, EC 4.2.1.51). Catalysed by chorismate mutase / prephenate dehydratase: pheA_2.
N-Acetyl-D-mannosamine <=> N-Acetylneuraminate. N-Acetylneuraminate + Orthophosphate <=> N-Acetyl-D-mannosamine + Phosphoenolpyruvate + H2O (R01804, EC 2.5.1.56). Catalysed by N-acetylneuraminate synthase: MishRS11D_42600.
UDP-N-acetyl-alpha-D-glucosamine <=> UDP-N-acetyl-D-mannosamine (R00420, EC 5.1.3.14). Catalysed by UDP-N-acetylglucosamine 2-epimerase (non-hydrolysing): MishRS11D_22240.
Hexadecanoic acid <=> Palmitoyl-CoA. ATP + Hexadecanoic acid + CoA <=> AMP + Palmitoyl-CoA + Diphosphate (R01280, EC 6.2.1.3). Catalysed by long-chain-fatty-acid---CoA ligase: MishRS11D_19200.
Ubiquinone + NADH + H+ => Ubiquinol + NAD+. Ubiquinone + NADH + H+ + 4 H+ <=> Ubiquinol + NAD+ + 4 H+ (R11945, EC 7.1.1.2). Catalysed by NADH-quinone oxidoreductase subunit A: nuoA (MishRS11D_17300); NADH-quinone oxidoreductase subunit B: nuoB (MishRS11D_17290); NADH-quinone oxidoreductase subunit E: nuoE (MishRS11D_17270); NADH-quinone oxidoreductase subunit F: MishRS11D_17260; NADH-quinone oxidoreductase subunit G: nuoG (MishRS11D_17250); NADH-quinone oxidoreductase subunit H: nuoH (MishRS11D_17240); NADH-quinone oxidoreductase subunit I: nuoI (MishRS11D_17230); NADH-quinone oxidoreductase subunit J: MishRS11D_17220; NADH-quinone oxidoreductase subunit K: nuoK (MishRS11D_17210); NADH-quinone oxidoreductase subunit L: MishRS11D_17200; NADH-quinone oxidoreductase subunit M: nuoM2_1 (MishRS11D_11530), nuoM3 (MishRS11D_11540), nuoM2_2 (MishRS11D_11590), nuoM (MishRS11D_17190); NADH-quinone oxidoreductase subunit N: nuoN (MishRS11D_17180); NADH-quinone oxidoreductase subunit C/D: nuoC (MishRS11D_17280).
D-Ribose 5-phosphate <=> 5-Phospho-alpha-D-ribose 1-diphosphate. ATP + D-Ribose 5-phosphate <=> AMP + 5-Phospho-alpha-D-ribose 1-diphosphate (R01049, EC 2.7.6.1). Catalysed by ribose-phosphate pyrophosphokinase: prs (MishRS11D_36850).
Thiosulfate <=> Sulfate. Thiosulfate + 5 H2O + 8 Ferricytochrome c <=> 2 Sulfate + 8 Ferrocytochrome c + 10 H+ (R10151). Catalysed by sulfane dehydrogenase subunit SoxC: MishRS11D_07200; sulfur-oxidizing protein SoxY: MishRS11D_10330, MishRS11D_26630; sulfur-oxidizing protein SoxZ: soxZ (MishRS11D_19390); S-disulfanyl-L-cysteine oxidoreductase SoxD: MishRS11D_07190.
Hydrogen sulfide <=> Sulfur. Hydrogen sulfide + 2 Ferricytochrome c <=> Sulfur + 2 Ferrocytochrome c + 2 H+ (R09499, EC 1.8.2.3). Catalysed by sulfide dehydrogenase [flavocytochrome c] flavoprotein chain: fccB-2 (MishRS11D_20890); cytochrome subunit of sulfide dehydrogenase: MishRS11D_20900.
2-Oxoadipate <=> Glutaryl-CoA. 2-Oxoadipate + CoA + NAD+ <=> Glutaryl-CoA + CO2 + NADH + H+ (R01933, EC 1.2.1.-). Catalysed by dihydrolipoyl dehydrogenase: lpdA; 2-oxoglutarate dehydrogenase E2 component (dihydrolipoamide succinyltransferase): MishRS11D_22680.
Presqualene diphosphate <=> 4,4'-Diapophytoene. Presqualene diphosphate <=> 4,4'-Diapophytoene + Diphosphate (R09793, EC 2.5.1.96). Catalysed by 4,4'-diapophytoene synthase: MishRS11D_16140.
6-Deoxy-6-sulfo-D-fructose <=> 6-Deoxy-6-sulfo-D-fructose 1-phosphate. ATP + 6-Deoxy-6-sulfo-D-fructose <=> ADP + 6-Deoxy-6-sulfo-D-fructose 1-phosphate (R10970, EC 2.7.1.184). Catalysed by sulfofructose kinase: MishRS11D_36580.
Malonyl-[acyl-carrier protein] + Hexadecanoyl-[acp] <=> 3-Oxostearoyl-[acp]. Hexadecanoyl-[acp] + Malonyl-[acyl-carrier protein] <=> 3-Oxostearoyl-[acp] + Acyl-carrier protein + CO2 (R07762, EC 2.3.1.179, 2.3.1.41). Catalysed by 3-oxoacyl-[acyl-carrier-protein] synthase I: fabF, fabB; 3-oxoacyl-[acyl-carrier-protein] synthase II: fabF1.
3-Oxostearoyl-[acp] <=> (3R)-3-Hydroxyoctadecanoyl-[acyl-carrier protein]. 3-Oxostearoyl-[acp] + NADPH + H+ <=> (3R)-3-Hydroxyoctadecanoyl-[acyl-carrier protein] + NADP+ (R07763, EC 1.1.1.100). Catalysed by 3-oxoacyl-[acyl-carrier protein] reductase: fabG_1, fabG_2.
(3R)-3-Hydroxyoctadecanoyl-[acyl-carrier protein] <=> (2E)-Octadecenoyl-[acp]. (3R)-3-Hydroxyoctadecanoyl-[acyl-carrier protein] <=> (2E)-Octadecenoyl-[acp] + H2O (R07764, EC 2.3.1.-, 4.2.1.-). Catalysed by 3-hydroxyacyl-[acyl-carrier-protein] dehydratase: fabZ.
(2E)-Octadecenoyl-[acp] <=> Octadecanoyl-[acyl-carrier protein]. (2E)-Octadecenoyl-[acp] + NADH + H+ <=> Octadecanoyl-[acyl-carrier protein] + NAD+ (R07765, EC 1.3.1.9). Catalysed by enoyl-[acyl-carrier protein] reductase I: MishRS11D_08180.
CoA <=> Acyl-carrier protein. CoA + Apo-[acyl-carrier protein] <=> Adenosine 3',5'-bisphosphate + Acyl-carrier protein (R01625, EC 2.7.8.-). Catalysed by 4'-phosphopantetheinyl transferase: MishRS11D_39630, MishRS11D_43220.
Pantetheine 4'-phosphate <=> Dephospho-CoA. Dephospho-CoA + H2O <=> Pantetheine 4'-phosphate + AMP (R03036, EC 3.6.1.9). Catalysed by nucleoside triphosphate diphosphatase: MishRS11D_05100.
(R)-3-Hydroxybutanoyl-CoA <=> Poly-beta-hydroxybutyrate. n (R)-3-Hydroxybutanoyl-CoA <=> Poly-beta-hydroxybutyrate + n CoA (R04254, EC 2.3.1.304). Catalysed by poly[(R)-3-hydroxyalkanoate] polymerase subunit PhaC: phbC (MishRS11D_03780); poly[(R)-3-hydroxyalkanoate] polymerase subunit PhaE: MishRS11D_03790.
24-Methylenecholesterol <=> 24-epi-Campesterol. 24-Methylenecholesterol + NADPH + H+ <=> 24-epi-Campesterol + NADP+ (R11096, EC 1.3.1.-). Catalysed by Delta24-sterol reductase: MishRS11D_00080.
Propanoyl-CoA <=> Propanoyl phosphate. Propanoyl-CoA + Orthophosphate <=> Propanoyl phosphate + CoA (R00921, EC 2.3.1.8). Catalysed by phosphate acetyltransferase: pta.
2,5-Dichloro-4-oxohex-2-enedioate <=> 2,5-Dichloro-carboxymethylenebut-2-en-4-olide. 2,5-Dichloro-carboxymethylenebut-2-en-4-olide + H2O <=> 2,5-Dichloro-4-oxohex-2-enedioate (R06835, EC 3.1.1.45). Catalysed by carboxymethylenebutenolidase: MishRS11D_41280.
L-Glutamate <=> L-Glutamine. L-Glutamine + H2O <=> L-Glutamate + Ammonia (R00256, EC 6.3.5.5). Catalysed by carbamoyl-phosphate synthase large subunit: MishRS11D_28350; carbamoyl-phosphate synthase small subunit: carA.
L-Glutamate <=> D-Glutamate (R00260, EC 5.1.1.3). Catalysed by glutamate racemase: murI (MishRS11D_29350).
2-Oxoglutarate <=> L-Glutamate. 2 L-Glutamate + NADP+ <=> L-Glutamine + 2-Oxoglutarate + NADPH + H+ (R00114, EC 1.4.1.13). Catalysed by glutamate synthase (NADPH) small chain: MishRS11D_21170.
2-Oxoglutarate <=> L-Glutamate. L-Glutamate + NAD+ + H2O <=> 2-Oxoglutarate + Ammonia + NADH + H+ (R00243, EC 1.4.1.2). Catalysed by glutamate dehydrogenase: MishRS11D_03390.
(4R)-4-Hydroxy-2-oxoglutarate <=> L-erythro-4-Hydroxyglutamate. L-erythro-4-Hydroxyglutamate + 2-Oxoglutarate <=> (4R)-4-Hydroxy-2-oxoglutarate + L-Glutamate (R05052, EC 2.6.1.1). Catalysed by aspartate aminotransferase: aspC.
(4R)-4-Hydroxy-2-oxoglutarate <=> L-erythro-4-Hydroxyglutamate. D-Aspartate + (4R)-4-Hydroxy-2-oxoglutarate <=> Oxaloacetate + L-erythro-4-Hydroxyglutamate (R05053, EC 2.6.1.21). Catalysed by D-alanine transaminase: MishRS11D_39960.
Glyoxylate <=> Glycolate. Glycolate + Acceptor <=> Glyoxylate + Reduced acceptor (R00476, EC 1.1.99.14). Catalysed by glycolate dehydrogenase FAD-linked subunit: glcD; glycolate dehydrogenase FAD-binding subunit: glcE; glycolate dehydrogenase iron-sulfur subunit: MishRS11D_04200, glcF.
L-Serine + Glyoxylate <=> Glycine + Hydroxypyruvate. L-Serine + Pyruvate <=> Hydroxypyruvate + L-Alanine (R00585, EC 2.6.1.51). Catalysed by alanine-glyoxylate transaminase / serine-glyoxylate transaminase / serine-pyruvate transaminase: agxT.
Acetate <=> Acetyl adenylate. ATP + Acetate <=> Diphosphate + Acetyl adenylate (R00316, EC 6.2.1.1). Catalysed by acetyl-CoA synthetase: acsA2.
Acetyl adenylate <=> Acetyl-CoA. Acetyl adenylate + CoA <=> AMP + Acetyl-CoA (R00236, EC 6.2.1.1). Catalysed by acetyl-CoA synthetase: acsA2.
Acetaldehyde <=> Acetate. Acetaldehyde + NAD+ + H2O <=> Acetate + NADH + H+ (R00710, EC 1.2.1.3). Catalysed by aldehyde dehydrogenase (NAD+): MishRS11D_14580.
Acetyl phosphate <=> Acetate. Acetyl phosphate + H2O <=> Acetate + Orthophosphate (R00317, EC 3.6.1.7). Catalysed by acylphosphatase: acyP (MishRS11D_16360).
Pyruvate <=> L-Cysteine. L-Cysteine + H2O <=> Hydrogen sulfide + Pyruvate + Ammonia (R00782, EC 4.4.1.13). Catalysed by cysteine-S-conjugate beta-lyase: MishRS11D_23600.
L-Cystine <=> Thiocysteine. L-Cystine + H2O <=> Pyruvate + Ammonia + Thiocysteine (R02408, EC 4.4.1.13). Catalysed by cysteine-S-conjugate beta-lyase: MishRS11D_23600.
L-Cysteate <=> 3-Sulfopyruvate. L-Cysteate + 2-Oxoglutarate <=> 3-Sulfopyruvate + L-Glutamate (R02433, EC 2.6.1.1). Catalysed by aspartate aminotransferase: aspC.
Pyruvate <=> D-Alanine. D-Alanine + 2-Oxoglutarate <=> Pyruvate + D-Glutamate (R01148, EC 2.6.1.21). Catalysed by D-alanine transaminase: MishRS11D_39960.
D-Alanine <=> D-Alanyl-D-alanine. ATP + 2 D-Alanine <=> ADP + Orthophosphate + D-Alanyl-D-alanine (R01150, EC 6.3.2.4). Catalysed by D-alanine-D-alanine ligase: ddlB (MishRS11D_06330), MishRS11D_33840.
Pyruvate <=> D-Alanine. D-Amino acid + Pyruvate <=> 2-Oxo acid + D-Alanine (R01344, EC 2.6.1.21). Catalysed by D-alanine transaminase: MishRS11D_39960.
Pyruvate <=> Mercaptopyruvate. Mercaptopyruvate + Thioredoxin <=> Hydrogen sulfide + Pyruvate + Thioredoxin disulfide (R03105, EC 2.8.1.2). Catalysed by thiosulfate/3-mercaptopyruvate sulfurtransferase: MishRS11D_32280.
3-Sulfinylpyruvate <=> 3-Sulfino-L-alanine. 3-Sulfino-L-alanine + 2-Oxoglutarate <=> 3-Sulfinylpyruvate + L-Glutamate (R02619, EC 2.6.1.1). Catalysed by aspartate aminotransferase: aspC.
L-Cysteine + [Enzyme]-cysteine <=> [Enzyme]-S-sulfanylcysteine. [Enzyme]-cysteine + L-Cysteine <=> [Enzyme]-S-sulfanylcysteine + L-Alanine (R07460, EC 2.8.1.7). Catalysed by cysteine desulfurase: nifS-2 (MishRS11D_03570).
Mercaptopyruvate <=> L-Cysteine. L-Cysteine + 2-Oxoglutarate <=> Mercaptopyruvate + Glutamate (R00896, EC 2.6.1.1). Catalysed by aspartate aminotransferase: aspC.
Oxaloacetate <=> Phosphoenolpyruvate. Diphosphate + Oxaloacetate <=> Orthophosphate + Phosphoenolpyruvate + CO2 (R00346, EC 4.1.1.38). Catalysed by phosphoenolpyruvate carboxykinase (diphosphate): MishRS11D_33300.
Phosphoenolpyruvate <=> Pyruvate. Nucleoside triphosphate + Pyruvate <=> NDP + Phosphoenolpyruvate (R02320, EC 2.7.1.40). Catalysed by pyruvate kinase: pyk_1, pyk_2.
Oxaloacetate <=> L-Aspartate. L-Aspartate + H2O + Oxygen <=> Oxaloacetate + Ammonia + Hydrogen peroxide (R00357, EC 1.4.3.16). Catalysed by L-aspartate oxidase: nadB.

Name of this pathway: Metabolic pathways - Methylomagnum ishizawai
KEGG pathway misz01100
